One subsystem of Treponema_bryantii_NK4A124_[TrebryNK4A124_FD]-draft (thh32/MiMiC2), a genome-scale metabolic model of Treponema bryantii NK4A124: 9 reactions and 5 genes.

- ATP + Acetyl-CoA + H2CO3 → H+ + ADP + Phosphate + Malonyl-CoA in the cytosol. Acetyl-CoA:carbon-dioxide ligase (ADP-forming) (EC 6.4.1.2), encoded by scaffold00002_240237_238762 and scaffold00019_29765_28032. KEGG R00742; MetaNetX MNXR95219.
- H+ + Octanoyl-ACP + Malonyl-acyl-carrierprotein- → CO2 + 3-oxodecanoyl-acp + ACP in the cytosol. Octanoyl-[acyl-carrier protein]:malonyl-[acyl-carrier-protein] C-acyltransferase (decarboxylating) (EC 2.3.1.179, 2.3.1.41), encoded by scaffold00002_371458_372717 or scaffold00010_36186_34948 or scaffold00018_9878_8634. KEGG R04960; MetaNetX MNXR109251.
- Acetyl-CoA + ACP ⇌ CoA + Acetyl-ACP in the cytosol. 3-oxoacyl-[acyl-carrier-protein] synthase III, beta-ketoacyl-ACP synthase III / 3-ketoacyl-acyl carrier protein synthase III (KAS III) (EC 2.3.1.179), encoded by scaffold00002_371458_372717 or scaffold00010_36186_34948 or scaffold00018_9878_8634.
- H+ + Malonyl-acyl-carrierprotein- + Acetyl-ACP → CO2 + Acetoacetyl-ACP + ACP in the cytosol. Acyl-[acyl-carrier-protein]:malonyl-[acyl-carrier-protein] C-acyltransferase (decarboxylating) (EC 2.3.1.179, 2.3.1.41), encoded by scaffold00002_371458_372717 or scaffold00010_36186_34948 or scaffold00018_9878_8634. KEGG R04355; MetaNetX MNXR100912.
- H+ + Malonyl-acyl-carrierprotein- + Myristoyl-ACP → CO2 + 3-oxohexadecanoyl-acp + ACP in the cytosol. Tetradecanoyl-[acyl-carrier protein]:malonyl-[acyl-carrier-protein] C-acyltransferase (decarboxylating) (EC 2.3.1.179, 2.3.1.41), encoded by scaffold00002_371458_372717 or scaffold00010_36186_34948 or scaffold00018_9878_8634. KEGG R04968; MetaNetX MNXR109257.
- H+ + Malonyl-acyl-carrierprotein- + Dodecanoyl-ACP → CO2 + 3-oxotetradecanoyl-acp + ACP in the cytosol. dodecanoyl-[acyl-carrier-protein]:malonyl-[acyl-carrier-protein] C-acyltransferase (decarboxylating) (EC 2.3.1.179, 2.3.1.41), encoded by scaffold00002_371458_372717 or scaffold00010_36186_34948 or scaffold00018_9878_8634. KEGG R04726; MetaNetX MNXR109082.
- H+ + Malonyl-acyl-carrierprotein- + Butyryl-ACP → CO2 + 3-Oxohexanoyl-[acp] + ACP in the cytosol. butyryl-[acyl-carrier protein]:malonyl-[acyl-carrier-protein] C-acyltransferase (decarboxylating) (EC 2.3.1.179, 2.3.1.41), encoded by scaffold00002_371458_372717 or scaffold00010_36186_34948 or scaffold00018_9878_8634. KEGG R04952; MetaNetX MNXR109245.
- H+ + Malonyl-acyl-carrierprotein- + Decanoyl-ACP → CO2 + 3-oxododecanoyl-acp + ACP in the cytosol. Decanoyl-[acyl-carrier protein]:malonyl-[acyl-carrier-protein] C-acyltransferase (decarboxylating) (EC 2.3.1.179, 2.3.1.41), encoded by scaffold00002_371458_372717 or scaffold00010_36186_34948 or scaffold00018_9878_8634. KEGG R04963; MetaNetX MNXR109254.
- H+ + Malonyl-acyl-carrierprotein- + Hexanoyl-ACP → CO2 + 3-oxooctanoyl-acp + ACP in the cytosol. hexanoyl-[acyl-carrier protein]:malonyl-[acyl-carrier-protein] C-acyltransferase (decarboxylating) (EC 2.3.1.179, 2.3.1.41), encoded by scaffold00002_371458_372717 or scaffold00010_36186_34948 or scaffold00018_9878_8634. KEGG R04957; MetaNetX MNXR109248.

Genes: scaffold00002_240237_238762, scaffold00019_29765_28032, scaffold00002_371458_372717, scaffold00010_36186_34948, scaffold00018_9878_8634

Subsystem: PWY66-429